AGORA2 Escherichia coli O111 H11 str CFSAN001630: Reactions with no subsystem
Organism: Escherichia coli O111 H11 str CFSAN001630
36 reactions and 11 genes.

- ADP [cytosol] + 4 H+ [periplasm] + phosphate [cytosol] -> ATP [cytosol] + H2O [cytosol] + 3 H+ [cytosol]. ATP synthase (four protons for one ATP), periplasmatic, no gene assigned.
- 2 H+ [cytosol] + 0.5 O2 [cytosol] + Ubiquinol-8 [cytosol] -> H2O [cytosol] + 2 H+ [periplasm] + Ubiquinone-8 [cytosol]. cytochrome oxidase bd (ubiquinol-8: 2 protons), periplasmatic, no gene assigned.
- Formate [cytosol] + 3 H+ [cytosol] + Ubiquinone-8 [cytosol] -> CO2 [cytosol] + 2 H+ [periplasm] + Ubiquinol-8 [cytosol]. formate dehydrogenase (quinone-8: 2 protons), periplasmatic, no gene assigned.
- Reduced FMN + Isethionic acid + O2 -> FMN + glycolaldehyde + H2O + H+ + Sulfite in the cytosol. FMNH2-dependent monooxygenase (EC 1.14.14.5), encoded by CFSAN001630_RS03865.
- Reduced FMN + methanesulfonate + O2 -> formaldehyde + FMN + H2O + H+ + Sulfite in the cytosol. FMNH2-dependent monooxygenase (methanesulfonate) (EC 1.14.14.34, 1.14.14.5, 1.14.14.), encoded by CFSAN001630_RS03865.
- ethanesulfonate + Reduced FMN + O2 -> Acetaldehyde + FMN + H2O + H+ + Sulfite in the cytosol. FMNH2-dependent monooxygenase (ethanesulfonate), encoded by CFSAN001630_RS03865.
- butanesulfonate + Reduced FMN + O2 -> Butanal + FMN + H2O + H+ + Sulfite in the cytosol. FMNH2-dependent monooxygenase (butanesulfonate) (EC 1.14.14.5), encoded by CFSAN001630_RS03865.
- Reduced FMN + hexanesulfonate + O2 -> FMN + H2O + H+ + hexanal + Sulfite in the cytosol. FMN-dependent monooxygenase (hexanesulfonate), encoded by CFSAN001630_RS03865.
- Reduced FMN + O2 + sulfoacetate -> FMN + glyoxylate + H2O + H+ + Sulfite in the cytosol. FMNH2-dependent monooxygenase (sulfoacetate), encoded by CFSAN001630_RS03865.
- Reduced ferredoxin + NADP+ -> Oxidized ferredoxin + H+ + NADPH in the cytosol. frdo (EC 1.18.1.2), encoded by CFSAN001630_RS22950.
- Reduced ferredoxin -> Oxidized ferredoxin + Hydrogen in the cytosol. hydrogen:ferredoxin oxidoreductase (EC 1.12.7.2), no gene assigned.
- Hydrogen [cytosol] + 2 H+ [cytosol] + Ubiquinone-8 [cytosol] -> 2 H+ [periplasm] + Ubiquinol-8 [cytosol]. hydrogenase (ubiquinone-8: 2 protons), periplasmatic, no gene assigned.
- Hydrogen [cytosol] + 2 H+ [cytosol] + Menaquinone 8 [cytosol] -> 2 H+ [periplasm] + Menaquinol 8 [cytosol]. Hydrogenase (menaquinone8: 2 protons), periplasmatic, no gene assigned.
- 4 H+ [cytosol] + Menaquinol 8 [cytosol] + 0.5 O2 [cytosol] -> H2O [cytosol] + 4 H+ [periplasm] + Menaquinone 8 [cytosol]. Cytochrome oxidase, proton pump (Menaquinol), periplasmatic, no gene assigned.
- H+ + Menaquinone 8 + NADH -> Menaquinol 8 + NAD+ in the cytosol. NADH dehydrogenase (menaquinone-8 & 0 protons) (EC 1.6.5.3), encoded by CFSAN001630_RS00395.
- 2 H+ [cytosol] + Menaquinol 8 [cytosol] + 0.5 O2 [cytosol] -> H2O [cytosol] + 2 H+ [periplasm] + Menaquinone 8 [cytosol]. cytochrome oxidase bd (menaquinol-8: 2 protons), periplasmatic, no gene assigned.
- 0.0030965 10-Formyltetrahydrofolate + 0.0030965 2-Demethylmenaquinone 8 + 0.0030965 5-Methyltetrahydrofolate + 0.0030965 acyl carrier protein + 0.025011 Peptidoglycan polymer (n subunits) + 0.0030965 Adenosylcobalamin + 0.42793 L-alanine + 0.0030965 S-Adenosyl-L-methionine + 0.2467 L-arginine + 0.20083 L-asparagine + 0.20083 L-aspartate + 40.1102 ATP + 0.0030965 calcium(2+) + 0.0030965 Chloride + 0.010648 cardiolipin (tetraoctadecanoyl, n-C18:0) + 0.010648 cardiolipin (14-methyl-hexadecanoyl, anteiso-C17) + 0.010648 cardiolipin (15-methyl-hexadecanoyl, iso-C17) + 0.0030965 CoA + 0.0030965 Co2+ + 0.025011 core oligosaccharide lipid A + 0.084104 CTP + 0.0030965 Cu2+ + 0.076147 L-cysteine + 0.015925 dATP + 0.016117 dCTP + 0.016117 dGTP + DNA replication + 0.02504 dTDP-L-rhamnose + 0.015925 dTTP + 0.0030965 FAD + 0.0030965 Fe2+ + 0.0030965 Fe3+ + 0.21909 L-glutamine + 0.21909 L-glutamate + 0.50987 Glycine + 0.0030965 Reduced glutathione + 0.13541 GTP + 35.5403 H2O + 0.079264 L-histidine + 0.2418 L-isoleucine + 0.0030965 potassium + 0.02504 KDO(2)-lipid IV(A) with laurate + 0.37539 L-leucine + 0.28544 L-lysine + 0.1278 L-methionine + 0.0030965 magnesium + 0.0030965 Mn2+ + 0.0030965 Menaquinone 8 + 0.0030965 NAD+ + 0.0030965 NADP+ + 0.010648 phosphatidylethanolamine (dioctadecanoyl, n-C18:0) + 0.010648 Phosphatidylethanolamine (14-methyl-hexadecanoyl, anteiso-C17) + 0.010648 Phosphatidylethanolamine (15-methyl-hexadecanoyl, iso-C17) + 0.010648 Phosphatidylglycerol (dioctadecanoyl, n-C18:0) + 0.010648 Phosphatidylglycerol (14-methyl-hexadecanoyl, anteiso-C17) + 0.010648 Phosphatidylglycerol (15-methyl-hexadecanoyl, iso-C17) + 0.15452 L-phenylalanine + 0.0030965 Protoheme + 0.18435 L-proline + Protein biosynthesis + 0.0030965 Putrescine + 0.0030965 Pyridoxal 5-phosphate + 0.0030965 Ubiquinone-8 + 0.0030965 Riboflavin + RNA transcription + 0.17946 L-serine + 0.0030965 Siroheme + 0.0030965 sulfate + 0.0030965 Spermidine + 0.0030965 5,6,7,8-Tetrahydrofolate + 0.0030965 Thiamine diphosphate + 0.21107 L-threonine + 0.047202 L-tryptophan + 0.12068 L-tyrosine + 0.025011 Undecaprenyl diphosphate + 0.090832 UTP + 0.35223 L-valine + 0.0030965 Zinc -> 0.025011 Peptidoglycan polymer (n-1 subunits) + 40 ADP + 0.0030965 apoprotein + Produced biomass + 0.0030965 Cobinamide + 0.0030965 5,6-Dimethylbenzimidazole + 40 H+ + 39.9969 phosphate + 0.4846 Diphosphate in the cytosol. bio1, no gene assigned.
- Dimethyl sulfoxide + Menaquinol 8 -> Dimethyl sulfide + H2O + Menaquinone 8 in the cytosol. Dimethyl sulfoxide reductase (Menaquinol 8) (EC 1.8.5.3), encoded by CFSAN001630_RS02380 and CFSAN001630_RS02385 and CFSAN001630_RS02390.
- Dimethyl sulfoxide [periplasm] + Menaquinol 8 [cytosol] -> Dimethyl sulfide [periplasm] + H2O [periplasm] + Menaquinone 8 [cytosol]. Dimethyl sulfoxide reductase (Menaquinol), periplasmatic, no gene assigned.
- 2 H+ [periplasm] + 3 Menaquinol 8 [cytosol] + Nitrite [periplasm] -> 2 H2O [periplasm] + 3 Menaquinone 8 [cytosol] + Ammonium [periplasm]. Ammonia-forming cytochrome c nitrite reductase, periplasmic (Menaquinol), periplasmatic, no gene assigned.
- 2 H+ [cytosol] + Menaquinol 8 [cytosol] + Nitrate [cytosol] -> H2O [cytosol] + 2 H+ [periplasm] + Menaquinone 8 [cytosol] + Nitrite [cytosol]. Nitrate reductase (Menaquinol-8), periplasmatic, no gene assigned.
- 6 Ferricytochrome c + 2 H2O + Ammonium <-> 6 Ferrocytochrome C + 8 H+ + Nitrite in the cytosol. Cytochrome c nitrite reductase (EC 1.7.2.2), encoded by CFSAN001630_RS07250.
- Menaquinol 8 [cytosol] + Nitrate [periplasm] -> H2O [periplasm] + Menaquinone 8 [cytosol] + Nitrite [periplasm]. Respiratory nitrate reductase, periplasmic (Menaquinol), periplasmatic, no gene assigned.
- 2 H+ [periplasm] + Nitrite [periplasm] + 3 Ubiquinol-8 [cytosol] -> 2 H2O [periplasm] + Ammonium [periplasm] + 3 Ubiquinone-8 [cytosol]. Ammonia-forming cytochrome c nitrite reductase, periplasmic (Ubiquinol), periplasmatic, no gene assigned.
- H+ + Menaquinol 8 + Trimethylamine N-oxide -> H2O + Menaquinone 8 + trimethylamine in the cytosol. Trimethylamine N-oxide reductase (menaquinol 8) (EC 1.6.6.9), encoded by CFSAN001630_RS02385 and CFSAN001630_RS02380 and CFSAN001630_RS02390.
- H+ [periplasm] + Menaquinol 8 [cytosol] + Trimethylamine N-oxide [periplasm] -> H2O [periplasm] + Menaquinone 8 [cytosol] + trimethylamine [periplasm]. Trimethylamine N-oxide reductase menaquinol 8 (extracellular) irreversible, periplasmatic, no gene assigned.
- 2-Demethylmenaquinol 8 [cytosol] + H+ [periplasm] + Trimethylamine N-oxide [periplasm] <-> 2-Demethylmenaquinone 8 [cytosol] + H2O [periplasm] + trimethylamine [periplasm]. Trimethylamine N-oxide reductase demethylmenaquinol 8 (extracellular), periplasmatic, no gene assigned.
- 2-Demethylmenaquinone 8 + Hydrogen -> 2-Demethylmenaquinol 8 in the cytosol. Hydrogenase (Demethylmenaquinone-8: 2 protons) (EC 1.12.99.6), encoded by (CFSAN001630_RS29050 or CFSAN001630_RS14040) and (CFSAN001630_RS14055 or CFSAN001630_RS29045).
- 2-Demethylmenaquinol 8 + Dimethyl sulfoxide -> 2-Demethylmenaquinone 8 + Dimethyl sulfide + H2O in the cytosol. Dimethyl sulfoxide reductase (Demethylmenaquinol 8) (EC 1.8.5.3), encoded by CFSAN001630_RS02385 and CFSAN001630_RS02380 and CFSAN001630_RS02390.
- 2-Demethylmenaquinone 8 + H+ + NADH -> 2-Demethylmenaquinol 8 + NAD+ in the cytosol. NADH dehydrogenase (demethylmenaquinone-8 & 0 protons) (EC 1.6.5.3), encoded by CFSAN001630_RS00395.
- 2-Demethylmenaquinol 8 [cytosol] + Dimethyl sulfoxide [periplasm] -> 2-Demethylmenaquinone 8 [cytosol] + Dimethyl sulfide [periplasm] + H2O [periplasm]. Dimethyl sulfoxide reductase (2-demethylmenaquinone), periplasmatic, no gene assigned.
- 2-Demethylmenaquinol 8 + H+ + Trimethylamine N-oxide -> 2-Demethylmenaquinone 8 + H2O + trimethylamine in the cytosol. Trimethylamine N-oxide reductase (demethylmenaquinol 8) (EC 1.6.6.9), encoded by CFSAN001630_RS02390 and CFSAN001630_RS02385 and CFSAN001630_RS02380.
- H+ + NADH + Ubiquinone-8 -> NAD+ + Ubiquinol-8 in the cytosol. NADH dehydrogenase (ubiquinone-8 ) (EC 1.6.5.3), encoded by CFSAN001630_RS00395.
- 4.5 H+ [cytosol] + NADH [cytosol] + Ubiquinone-8 [cytosol] -> 3.5 H+ [periplasm] + NAD+ [cytosol] + Ubiquinol-8 [cytosol]. NADH dehydrogenase (ubiquinone-8 & 3.5 protons), periplasmatic, no gene assigned.
- 2 H+ [cytosol] + Nitrate [cytosol] + Ubiquinol-8 [cytosol] -> H2O [cytosol] + 2 H+ [periplasm] + Nitrite [cytosol] + Ubiquinone-8 [cytosol]. Nitrate reductase (Ubiquinol-8), periplasmatic, no gene assigned.
- Nitrate [periplasm] + Ubiquinol-8 [cytosol] -> H2O [periplasm] + Nitrite [periplasm] + Ubiquinone-8 [cytosol]. Respiratory nitrate reductase, periplasmic (Ubiquinol), periplasmatic, no gene assigned.